Cardiolipin Biosynthesis CL(20:5(5Z,8Z,11Z,14Z,17Z)/20:3(11Z,14Z,17Z)/18:1(9Z)/20:2(11Z,14Z)) (SMP0333727)

Organism: Mus musculus
Category: Metabolite Pathway / Metabolic

Description
Cardiolipin (CL) is an important component of the inner mitochondrial membrane where it constitutes about 20% of the total lipid composition. It is essential for the optimal function of numerous enzymes that are involved in mitochondrial energy metabolism (Wikipedia). Cardiolipin biosynthesis occurs mainly in the mitochondria, but there also exists an alternative synthesis route for CDP-diacylglycerol that takes place in the endoplasmic reticulum. This second route may supplement this pathway. All membrane-localized enzymes are coloured dark green in the image. First, dihydroxyacetone phosphate (or glycerone phosphate) from glycolysis is used by the cytosolic enzyme glycerol-3-phosphate dehydrogenase [NAD(+)] to synthesize sn-glycerol 3-phosphate. Second, the mitochondrial outer membrane enzyme glycerol-3-phosphate acyltransferase esterifies an acyl-group to the sn-1 position of sn-glycerol 3-phosphate to form 1-acyl-sn-glycerol 3-phosphate (lysophosphatidic acid or LPA). Third, the enzyme 1-acyl-sn-glycerol-3-phosphate acyltransferase converts LPA into phosphatidic acid (PA or 1,2-diacyl-sn-glycerol 3-phosphate) by esterifying an acyl-group to the sn-2 position of the glycerol backbone. PA is then transferred to the inner mitochondrial membrane to continue cardiolipin synthesis. Fourth, magnesium-dependent phosphatidate cytidylyltransferase catalyzes the conversion of PA into CDP-diacylglycerol. Fifth, CDP-diacylglycerol--glycerol-3-phosphate 3-phosphatidyltransferase synthesizes phosphatidylglycerophosphate (PGP). Sixth, phosphatidylglycerophosphatase and protein-tyrosine phosphatase dephosphorylates PGP to form phosphatidylglycerol (PG). Last, cardiolipin synthase catalyzes the synthesis of cardiolipin by transferring a phosphatidyl group from a second CDP-diacylglycerol to PG. It requires a divalent metal cation cofactor.

References
PMID 3027100, PMID 3755721, PMID 3015943, PMID 1721057, PMID 16682971, PMID 16141072